KBase model GCF_000015585.1: Histidine metabolism
Organism: Halorhodospira halophila SL1
11 reactions and 12 genes.
The model file names no subsystems; reactions are grouped by the subsystem or pathway that their identifiers have in BiGG, VMH, KEGG or MetaCyc, so a group may be only a fragment of its pathway.

1. 5-Amino-2-oxopentanoate:2-oxoglutarate aminotransferase, EC 2.6.1.9
   2-Oxoglutarate + L-histidinol-phosphate <-> L-Glutamate + imidazole acetol-phosphate  (cytosol)
   Genes: HHAL_RS10665
   KEGG R03243

2. 1-(5-phospho-D-ribosyl)-ATP:diphosphate phospho-alpha-D-ribosyl-transferase, EC 2.4.2.17
   ATP + PRPP -> PPi + H+ + Phosphoribosyl-ATP  (cytosol)
   Genes: HHAL_RS10675 or HHAL_RS03400
   KEGG R01071

3. Phosphoribosyl-ATP pyrophosphohydrolase, EC 3.6.1.31
   H2O + Phosphoribosyl-ATP -> PPi + 2 H+ + Phosphoribosyl-AMP  (cytosol)
   Genes: HHAL_RS08695 and HHAL_RS05560
   KEGG R04035

4. 1-(5-phospho-D-ribosyl)-AMP 1,6-hydrolase, EC 3.5.4.19
   H2O + Phosphoribosyl-AMP <-> phosphoribosylformiminoaicar-phosphate  (cytosol)
   Genes: HHAL_RS08695 and HHAL_RS05560
   KEGG R04037

5. N-(5'-Phospho-D-ribosylformimino)-5-amino-1- (5''-phospho-D-ribosyl)-4-imidazolecarboxamide ketol-isomerase, EC 5.3.1.16
   H+ + phosphoribosylformiminoaicar-phosphate <-> phosphoribulosylformimino-AICAR-phosphate  (cytosol)
   Genes: HHAL_RS05570
   KEGG R04640

6. Imidazole-glycerol-3-phosphate synthase, EC 2.4.2.-, 4.1.3.-, 4.3.2.10
   L-Glutamine + phosphoribulosylformimino-AICAR-phosphate -> L-Glutamate + 2 H+ + D-erythro-imidazol-glycerol-phosphate + AICAR  (cytosol)
   Genes: HHAL_RS05575 and HHAL_RS05565
   KEGG R04558

7. D-erythro-1-(Imidazol-4-yl)glycerol 3-phosphate hydro-lyase, EC 4.2.1.19
   D-erythro-imidazol-glycerol-phosphate -> H2O + imidazole acetol-phosphate  (cytosol)
   Genes: HHAL_RS05580
   KEGG R03457

8. L-Histidinol-phosphate phosphohydrolase, EC 3.1.3.15
   H2O + L-histidinol-phosphate -> Phosphate + L-Histidinol  (cytosol)
   Genes: HHAL_RS06220
   KEGG R03013

9. L-Histidinol:NAD+ oxidoreductase, EC 1.1.1.23
   NAD + L-Histidinol <-> NADH + H+ + L-Histidinal  (cytosol)
   Genes: HHAL_RS10670
   KEGG R03012

10. L-Histidinal:NAD+ oxidoreductase, EC 1.1.1.23
   H2O + NAD + L-Histidinal -> NADH + 2 H+ + L-Histidine  (cytosol)
   Genes: HHAL_RS10670
   KEGG R01163

11. L-histidine ammonia-lyase (urocanate-forming), EC 4.3.1.3
   L-Histidine -> NH3 + Urocanate  (cytosol)
   Genes: HHAL_RS09180
   KEGG R01168